Pyrimidine metabolism in Tropheryma whipplei (strain Twist)
Subsystem of Path2Models BMID000000140328, a genome-scale metabolic model of Tropheryma whipplei (strain Twist). It holds 32 reactions and 29 genes.
The model assigns no subsystems; reactions are grouped by the KEGG pathway of their KEGG reaction, so a group may be only a fragment of its pathway. Arrows are two-way because the pipeline did not curate directions.

- thioredoxin + UDP <-> thioredoxin disulfide + H2O + dUDP in the intracellular. 2'-Deoxyuridine 5'-diphosphate:oxidized-thioredoxin 2'-oxidoreductase (EC 1.17.4.1), encoded by TWT682 or TWT683.
- H(+) + ATP + dUDP <-> dUTP(3-) + ADP in the intracellular. ATP:dUDP phosphotransferase (EC 2.7.4.6), encoded by TWT475.
- H(+) + H2O + dCTP(3-) <-> NH4(+) + dUTP(3-) in the intracellular. dCTP aminohydrolase (EC 3.5.4.13, 3.5.4.14), encoded by TWT787.
- H2O + dUTP(3-) <-> H(+) + diphosphate(3-) + dUMP in the intracellular. dUTP nucleotidohydrolase (EC 3.6.1.19, 3.6.1.23), encoded by TWT487 or TWT621.
- H(+) + (6R)-5,10-methylenetetrahydrofolate + dUMP + NADPH <-> dTMP + NADP(+) + (6S)-5,6,7,8-tetrahydrofolate in the intracellular. 5,10-methylenetetrahydrofolate,NADPH:dUMP C-methyltransferase (EC 2.1.1.148), encoded by TWT616.
- dTDP + ADP <-> dTMP + ATP in the intracellular. ATP:dTMP phosphotransferase (EC 2.7.4.12, 2.7.4.9), encoded by TWT695.
- dUDP + ADP <-> dUMP + ATP in the intracellular. ATP:dUMP phosphotransferase (EC 2.7.4.14, 2.7.4.22, 2.7.4.25, 2.7.4.4, 2.7.4.9, 2.7.4.-), encoded by TWT695.
- orotate + 5-phosphoribosyl diphosphate <-> diphosphate(3-) + orotidine 5'-phosphate(3-) in the intracellular. Orotidine-5'-phosphate:diphosphate phospho-alpha-D-ribosyl-transferase (EC 2.4.2.10), encoded by TWT743.
- H(+) + orotidine 5'-phosphate(3-) <-> CO(2) + UMP(2-) in the intracellular. orotidine-5'-phosphate carboxy-lyase (UMP-forming) (EC 4.1.1.23), encoded by TWT364.
- UDP + ADP <-> ATP + UMP(2-) in the intracellular. ATP:UMP phosphotransferase (EC 2.7.4.14, 2.7.4.22, 2.7.4.25, 2.7.4.4), encoded by TWT447.
- H(+) + diphosphate(3-) + UMP(2-) <-> UTP (3-) + H2O in the intracellular. Uridine triphosphate pyrophosphohydrolase (EC 3.1.3.31, 3.1.4.1, 3.6.1.19, 3.6.1.23, 3.6.1.8, 3.6.1.9), encoded by TWT621.
- diphosphate(3-) + A 3'-phosphopolynucleotide <-> UTP (3-) + A 3'-phosphopolynucleotide in the intracellular. UTP:RNA uridylyltransferase (EC 2.7.7.48, 2.7.7.52, 2.7.7.6), encoded by TWT071 or TWT072 or TWT362 or TWT528.
- UDP + A 3'-phosphopolynucleotide <-> A 3'-phosphopolynucleotide + phosphate in the intracellular. polyribonucleotide:phosphate uridylyltransferase (EC 2.7.7.8), encoded by TWT421.
- A 3'-phosphopolynucleotide + CTP(3-) <-> diphosphate(3-) + A 3'-phosphopolynucleotide in the intracellular. CTP:RNA cytidylyltransferase (DNA-directed) (EC 2.7.7.48, 2.7.7.6), encoded by TWT071 or TWT072 or TWT362 or TWT528.
- CDP + A 3'-phosphopolynucleotide <-> A 3'-phosphopolynucleotide + phosphate in the intracellular. polyribonucleotide:phosphate cytidylyltransferase (EC 2.7.7.8), encoded by TWT421.
- diphosphate(3-) + DNA <-> dCTP(3-) + DNA in the intracellular. Deoxycytidine triphosphate:DNA deoxynucleotidyltransferase (DNA-directed) (EC 2.7.7.7), encoded by TWT002 or TWT292 or TWT381 or TWT510 or TWT694 or TWT710.
- H(+) + ATP + dCDP <-> dCTP(3-) + ADP in the intracellular. ATP:dCDP phosphotransferase (EC 2.7.4.6), encoded by TWT475.
- diphosphate(3-) + DNA <-> dTTP(3-) + DNA in the intracellular. deoxythymidine triphosphate:DNA deoxynucleotidyltransferase (DNA-directed) (EC 2.7.7.7), encoded by TWT002 or TWT292 or TWT381 or TWT510 or TWT694 or TWT710.
- H(+) + dTDP + ATP <-> dTTP(3-) + ADP in the intracellular. ATP:dTDP phosphotransferase (EC 2.7.4.6), encoded by TWT475.
- H(+) + UDP + ATP <-> UTP (3-) + ADP in the intracellular. ATP:UDP phosphotransferase (EC 2.7.4.6), encoded by TWT475.
- H(+) + H2O + CTP(3-) <-> UTP (3-) + NH4(+) in the intracellular. CTP aminohydrolase (EC 3.5.4.13), encoded by TWT787.
- 2 H(+) + CTP(3-) + ADP + phosphate <-> UTP (3-) + NH4(+) + ATP in the intracellular. UTP:ammonia ligase (ADP-forming) (EC 6.3.4.2), encoded by TWT100.
- 2 H(+) + CTP(3-) + ADP + L-glutamate + phosphate <-> UTP (3-) + H2O + ATP + L-glutamine zwitterion in the intracellular. UTP:L-glutamine amido-ligase (ADP-forming) (EC 6.3.4.2), encoded by TWT100.
- H2O + 2 ATP + L-glutamine zwitterion + bicarbonate <-> 2 H(+) + carbamoyl phosphate(2-) + 2 ADP + L-glutamate + phosphate in the intracellular. hydrogen-carbonate:L-glutamine amido-ligase (ADP-forming, carbamate-phosphorylating) (EC 6.3.5.5), encoded by TWT365 or TWT366.
- H(+) + N-carbamoyl-L-aspartate(2-) + phosphate <-> carbamoyl phosphate(2-) + L-aspartate(1-) in the intracellular. carbamoyl-phosphate:L-aspartate carbamoyltransferase (EC 2.1.3.2), encoded by TWT196.
- thioredoxin + CDP <-> thioredoxin disulfide + H2O + dCDP in the intracellular. 2'-Deoxycytidine diphosphate:oxidized-thioredoxin 2'-oxidoreductase (EC 1.17.4.1), encoded by TWT682 or TWT683.
- orotate + succinate(2-) <-> (S)-dihydroorotate + fumarate(2-) in the intracellular. (S)-dihydroorotate:fumarate oxidoreductase (EC 1.3.98.1), encoded by TWT238.
- H2O + (S)-dihydroorotate <-> H(+) + N-carbamoyl-L-aspartate(2-) in the intracellular. (S)-dihydroorotate amidohydrolase (EC 3.5.2.3), encoded by TWT367.
- orotate + a quinol <-> a quinone + (S)-dihydroorotate in the intracellular. (S)-dihydroorotate:quinone oxidoreductase (EC 1.3.5.2), encoded by TWT238.
- H(+) + NADH(2-) + orotate <-> (S)-dihydroorotate + NAD(+) in the intracellular. (S)-dihydroorotate:NAD+ oxidoreductase (EC 1.3.1.14, 1.3.3.2, 1.3.99.11), encoded by TWT238.
- H(+) + CDP + ATP <-> CTP(3-) + ADP in the intracellular. ATP:CDP phosphotransferase (EC 2.7.4.3, 2.7.4.6), encoded by TWT475.
- 2'-deoxyuridine + phosphate <-> uracil + 2-deoxy-alpha-D-ribose 1-phosphate(2-) in the intracellular. deoxyuridine:orthophosphate 2-deoxy-D-ribosyltransferase (EC 2.4.2.1, 2.4.2.2, 2.4.2.23, 2.4.2.4), encoded by TWT018.